Heme synthesis in Staphylococcus aureus M1224
Subsystem of AGORA2 Staphylococcus aureus M1224, a genome-scale metabolic model of Staphylococcus aureus M1224, version 2.01. It holds 10 reactions and 10 genes.

1. glutamate-1-semialdehyde aminotransferase, EC 5.4.3.8
   L-Glutamate 1-semialdehyde <=> 5-Amino-4-oxopentanoate  (cytosol)
   Genes: WWC_RS11965 or WWC_RS13105

2. Porphobilinogen Synthase, EC 4.2.1.24
   2 5-Amino-4-oxopentanoate => 2 Water + proton + Porphobilinogen  (cytosol)
   Genes: WWC_RS11970

3. Hydroxymethylbilane Synthase, EC 2.5.1.61, 4.3.1.8
   Water + 4 Porphobilinogen => Hydroxymethylbilane + 4 Ammonium  (cytosol)
   Genes: WWC_RS11980

4. Uroporphyrinogen-Iii Synthase, EC 4.2.1.75
   Hydroxymethylbilane => Water + Uroporphyrinogen III  (cytosol)
   Genes: WWC_RS11975

5. Uroporphyrinogen Decarboxylase (Uroporphyrinogen Iii), EC 4.1.1.37
   4 proton + Uroporphyrinogen III => 4 Carbon dioxide + Coproporphyrinogen III  (cytosol)
   Genes: WWC_RS12805

6. Coproporphyrinogen Oxidase (O2 Required), EC 1.3.3.3
   Coproporphyrinogen III + 2 proton + O2 => 2 Carbon dioxide + 2 Water + Protoporphyrinogen IX  (cytosol)
   Genes: WWC_RS11565

7. protoporphyrin hydrolase, EC 1.3.3.4
   3 O2 + 2 Protoporphyrinogen IX => 6 Water + 2 Protoporphyrin  (cytosol)
   Genes: WWC_RS12795

8. Ferrochelatase, Cytosol
   Fe2+ + Protoporphyrin => 2 proton + Protoheme  (cytosol)
   Genes: WWC_RS12800

9. Heme O synthase, EC 2.5.1.-
   Farnesyl diphosphate + Water + Protoheme => Heme O + Diphosphate  (cytosol)
   Genes: WWC_RS09130

10. uroporphyrinogen decarboxylase (uroporphyrinogen I), EC 4.1.1.37
   UroporphyrinogenI + 4 proton => 4 Carbon dioxide + Coproporphyrinogen I  (cytosol)
   Genes: WWC_RS12805